Organism: Pseudomonas aeruginosa
Category: Metabolite Pathway / Metabolic
Propagated by homology from SMP0002125

## Summary
The degradation of methylglyoxal starts with methylglyoxal being degraded by interacting with glutathione and a glyoxalase resulting in the release of a (R)-S-lactoylglutatione. This compound in turn reacts with a water molecule through a glyoxalase II resulting in the releas of glutathione, a hydrogen ion and an R-lactate. The R-lactate in turn reacts with an ubiquinone through a D-lactate dehydrogenase resulting in the release of an ubiquinol and a pyruvate which can then be incorporated the pyruvate metabolism

Pathway: Methylglyoxal Degradation I (SMP0666913)